Organism: Acinetobacter calcoaceticus
Category: Metabolite Pathway / Metabolic
Propagated by homology from SMP0653541

Summary
The metabolism of 1-Acyl-sn-glycero-3-phosphoethanolamine compounds represents a tightly coordinated sequence of biosynthetic and degradative processes that connect lipid metabolism with central carbon pathways such as glycolysis. The pathway typically begins with the formation of glycerol 3-phosphate, generated through the NADPH-dependent reduction of dihydroxyacetone phosphate (DHAP) by glycerol-3-phosphate dehydrogenase, linking the lipid pathway to glycolytic intermediates. This glycerol 3-phosphate then serves as a foundational scaffold for phospholipid biosynthesis. In the first acylation step, glycerol-3-phosphate acyltransferase transfers an acyl group from a corresponding acyl-CoA (such as lauroyl-, myristoyl-, or palmitoyl-CoA) to the sn-1 position, producing a lysophosphatidic acid (LysoPA) species. A second acyl chain, typically unsaturated, is added at the sn-2 position by 1-acylglycerol-3-phosphate O-acyltransferase, forming a fully acylated phosphatidic acid (PA). This PA is then activated by CDP-diglyceride synthetase using cytidine triphosphate (CTP) to yield CDP-diacylglycerol (CDP-DG), a key intermediate in the biosynthesis of phospholipids. Through the action of phosphatidylserine synthase, L-serine is incorporated to form phosphatidylserine (PS), which is subsequently decarboxylated by phosphatidylserine decarboxylase to produce phosphatidylethanolamine (PE). This PE can then undergo N-acylation of its ethanolamine headgroup, catalyzed by phospholipase A1, which transfers an additional acyl group (often saturated) from an acyl-CoA to form 1-Acyl-sn-glycero-3-phosphoethanolamine (N-acyl-PE). At this point, the N-acyl-PE molecule may function as a membrane-associated signaling or structural lipid. However, it can also be routed back into central metabolism. Glycerophosphoryl diester phosphodiesterase hydrolyzes the compound to yield 1-acyl-sn-glycerol 3-phosphate, ethanolamine, and a proton. The liberated ethanolamine is further catabolized by ethanolamine ammonia-lyase, which converts it into acetaldehyde and ammonia. Acetaldehyde is then oxidized by acetaldehyde dehydrogenase in the presence of NAD⁺ and Coenzyme A to form acetyl-CoA, a core metabolic intermediate that feeds directly into the TCA cycle or glycolysis via the acetyl-CoA.

Pathway: 2-Acyl-sn-glycero-3-phosphoglycerol (N-C18:0) metabolism (SMP0681131)